A KEGG organism pathway
Organism: Acinetobacter sp. Ac-14 (Prokaryotes > Bacteria > other Gammaproteobacteria > Acinetobacter)
Projected from a reference pathway through KEGG orthologs, so not all of it need apply to this organism.
Only part of this genome's gene assignments is listed here.

## Reaction sequence 1 (genes listed for only part of it)
1. D-Glyceraldehyde 3-phosphate + Pyruvate <=> 1-Deoxy-D-xylulose 5-phosphate. Pyruvate + D-Glyceraldehyde 3-phosphate <=> 1-Deoxy-D-xylulose 5-phosphate + CO2 (R05636, EC 2.2.1.7). Catalysed by 1-deoxy-D-xylulose-5-phosphate synthase: dxs (IOD65_02940).
2. 1-Deoxy-D-xylulose 5-phosphate => 2-C-Methyl-D-erythritol 4-phosphate. Reaction R05688.
3. 2-C-Methyl-D-erythritol 4-phosphate => 4-(Cytidine 5'-diphospho)-2-C-methyl-D-erythritol. Reaction R05633.
4. 4-(Cytidine 5'-diphospho)-2-C-methyl-D-erythritol => 2-Phospho-4-(cytidine 5'-diphospho)-2-C-methyl-D-erythritol. 4-(Cytidine 5'-diphospho)-2-C-methyl-D-erythritol + ATP <=> 2-Phospho-4-(cytidine 5'-diphospho)-2-C-methyl-D-erythritol + ADP (R05634, EC 2.7.1.148). Catalysed by 4-diphosphocytidyl-2-C-methyl-D-erythritol kinase: ispE (IOD65_15510).
5. 2-Phospho-4-(cytidine 5'-diphospho)-2-C-methyl-D-erythritol => 2-C-Methyl-D-erythritol 2,4-cyclodiphosphate. 2-Phospho-4-(cytidine 5'-diphospho)-2-C-methyl-D-erythritol <=> 2-C-Methyl-D-erythritol 2,4-cyclodiphosphate + CMP (R05637, EC 4.6.1.12). Catalysed by 2-C-methyl-D-erythritol 2,4-cyclodiphosphate synthase: ispF (IOD65_08610).
6. 2-C-Methyl-D-erythritol 2,4-cyclodiphosphate => 1-Hydroxy-2-methyl-2-butenyl 4-diphosphate. 2-C-Methyl-D-erythritol 2,4-cyclodiphosphate + 2 Reduced ferredoxin <=> 1-Hydroxy-2-methyl-2-butenyl 4-diphosphate + H2O + 2 Oxidized ferredoxin (R08689, EC 1.17.7.1). Catalysed by (E)-4-hydroxy-3-methylbut-2-enyl-diphosphate synthase: ispG (IOD65_17130). Alternatively: 1-Hydroxy-2-methyl-2-butenyl 4-diphosphate + H2O + Oxidized flavodoxin <=> 2-C-Methyl-D-erythritol 2,4-cyclodiphosphate + Reduced flavodoxin (R10859, EC 1.17.7.3). Catalysed by (E)-4-hydroxy-3-methylbut-2-enyl-diphosphate synthase: ispG.
7. 1-Hydroxy-2-methyl-2-butenyl 4-diphosphate => Isopentenyl diphosphate. 1-Hydroxy-2-methyl-2-butenyl 4-diphosphate + 2 Reduced ferredoxin + 2 H+ <=> Isopentenyl diphosphate + 2 Oxidized ferredoxin + H2O (R05884, EC 1.17.7.4). Catalysed by 4-hydroxy-3-methylbut-2-en-1-yl diphosphate reductase: ispH (IOD65_02615).
8. Isopentenyl diphosphate <=> Dimethylallyl diphosphate. Reaction R01123.

## Reaction sequence 2 (genes listed for only part of it)
1. Dimethylallyl diphosphate + Isopentenyl diphosphate => Geranyl diphosphate. Dimethylallyl diphosphate + Isopentenyl diphosphate <=> Diphosphate + Geranyl diphosphate (R01658, EC 2.5.1.1). Catalysed by farnesyl diphosphate synthase: IOD65_04700.
2. Geranyl diphosphate + Isopentenyl diphosphate => trans,trans-Farnesyl diphosphate. Geranyl diphosphate + Isopentenyl diphosphate <=> Diphosphate + trans,trans-Farnesyl diphosphate (R02003, EC 2.5.1.10). Catalysed by farnesyl diphosphate synthase: IOD65_04700.
3. trans,trans-Farnesyl diphosphate + Isopentenyl diphosphate => Geranylgeranyl diphosphate. Reaction R02061.

## Further reactions
  Acetyl-CoA <=> Acetoacetyl-CoA. 2 Acetyl-CoA <=> CoA + Acetoacetyl-CoA (R00238, EC 2.3.1.9). Catalysed by acetyl-CoA C-acetyltransferase: IOD65_08260.
  1-Hydroxy-2-methyl-2-butenyl 4-diphosphate => Dimethylallyl diphosphate. Dimethylallyl diphosphate + 2 Oxidized ferredoxin + H2O <=> 1-Hydroxy-2-methyl-2-butenyl 4-diphosphate + 2 Reduced ferredoxin + 2 H+ (R08210, EC 1.17.7.4). Catalysed by 4-hydroxy-3-methylbut-2-en-1-yl diphosphate reductase: ispH.
  trans,trans-Farnesyl diphosphate => di-trans,poly-cis-Undecaprenyl diphosphate. trans,trans-Farnesyl diphosphate + 8 Isopentenyl diphosphate <=> di-trans,poly-cis-Undecaprenyl diphosphate + 8 Diphosphate (R06447, EC 2.5.1.31). Catalysed by undecaprenyl diphosphate synthase: uppS (IOD65_08660).

Name of this pathway: Terpenoid backbone biosynthesis - Acinetobacter sp. Ac-14
KEGG pathway acic00900
Class: Metabolism > Metabolism of terpenoids and polyketides
